Glutamate metabolism in an organism or community that the file does not name
Subsystem of SRR9206014.asm1 (Gibbons-Lab/2021_microbiome_course_data), a genome-scale metabolic model of an organism or community that the file does not name. It holds 9 reactions and 13 genes.
The model file names no subsystems; reactions are grouped by the subsystem or pathway that their identifiers have in BiGG, VMH, KEGG or MetaCyc, so a group may be only a fragment of its pathway.

1. Glutaminase, EC 1.4.1.13, 1.4.7.1, 3.5.1.2, 3.5.1.38, 4.3.3.6, 6.3.4.2, 6.3.5.2, 6.3.5.4, 6.3.5.5
   L-Glutamine + H2O → L-Glutamate + Ammonium  (periplasm)
   Genes: k141_11_87 or k141_42_71

2. UDP N acetylglucosamine diphosphorylase, EC 2.7.7.23
   N-Acetyl-D-glucosamine 1-phosphate + H+ + UTP ⇌ Diphosphate + UDP-N-acetyl-D-galactosamine  (cytosol)

3. Glutamine synthetase, EC 6.3.1.2
   ATP + L-Glutamate + Ammonium → ADP + L-Glutamine + H+ + Phosphate  (cytosol)
   Genes: k141_42_420

4. Glutaminase, EC 1.4.1.13, 1.4.7.1, 3.5.1.2, 3.5.1.38, 4.3.3.6, 6.3.4.2, 6.3.5.2, 6.3.5.4, 6.3.5.5
   L-Glutamine + H2O → L-Glutamate + Ammonium  (cytosol)
   Genes: k141_11_87 or k141_23_223 or k141_36_135 or k141_36_99 or k141_42_428 or k141_42_95 or k141_42_96

5. Glutamate Decarboxylase, EC 4.1.1.15
   L-Glutamate + H+ → 4-Aminobutanoate + CO2  (cytosol)
   Genes: k141_23_224 or k141_23_444

6. Glutamate dehydrogenase  NAD, EC 1.4.1.2, 1.4.1.3, 1.4.1.4
   L-Glutamate + H2O + NAD+ ⇌ 2-Oxoglutarate + H+ + NADH + Ammonium  (cytosol)
   Genes: k141_26_190

7. Glutamate dehydrogenase (NADP), EC 1.4.1.13, 1.4.1.3, 1.4.1.4
   L-Glutamate + H2O + NADP+ ⇌ 2-Oxoglutarate + H+ + NADPH + Ammonium  (cytosol)
   Genes: k141_26_190 or k141_36_99

8. Glutamate synthase  NADH2, EC 1.4.1.14
   2-Oxoglutarate + L-Glutamine + H+ + NADH → 2 L-Glutamate + NAD+  (cytosol)
   Genes: k141_36_99 or k141_9_37

9. Glutamate synthase (NADPH), EC 1.4.1.13
   2-Oxoglutarate + L-Glutamine + H+ + NADPH → 2 L-Glutamate + NADP+  (cytosol)
   Genes: k141_36_99 or k141_9_37